Exchange and demand reactions in Plasmodium cynomolgi strain B
Subsystem of Plasmodium cynomolgi strain B_GCF_000321355.1.seed (wupeng1998/PEAR), a genome-scale metabolic model of Plasmodium cynomolgi strain B. It holds 26 reactions.

Boundary reactions, extracellular, leaves the system: PPi; Cys-Gly; Glycerol; Ala-Ala; Methanol; CO2; Enterobactin; Fe-enterochlin; 2-Oxobutyrate.
Boundary reactions, extracellular, both ways: H+; Zn2+; Phosphate; H2O; Mg; fe3; O2; Mn2+; K+; Cu2+; Co2+; Ca2+; D-Glucose; Cl-; Fe2+.
Boundary reactions, cytosol, leaves the system: Biomass.
Boundary reactions, cytosol, enters the system: S-Adenosyl-4-methylthio-2-oxobutanoate.